S-adenosyl-L-methionine cycle II in an organism or community that the file does not name
Subsystem of bin_141 (David-Lee86/min-com-choc), a genome-scale metabolic model of an organism or community that the file does not name. It holds 3 reactions and 3 genes.

1. S-Adenosyl-L-homocysteine hydrolase
   S-adenosyl-L-homocysteine + H2O -> L-homocysteine + adenosine  (cytosol)
   Genes: (bin_141_contig5_290243_290680_-) or (bin_141_contig5_289548_290225_-)

2. 5-methyltetrahydropteroyltri-L-glutamate:L-homocysteine S-methyltransferase
   5-methyltetrahydropteroyl tri-L-glutamate + L-homocysteine -> tetrahydropteroyl tri-L-glutamate + L-methionine  (cytosol)

3. ATP:L-methione S-adenosyltransferase
   ATP + L-methionine + H2O -> S-adenosyl-L-methionine + phosphate + diphosphate  (cytosol)
   Genes: bin_141_contig4_99067_100278_+